Duganella_sp_CF402 (ranjanpornl/smetana_tests): Alternate Carbon Metabolism
Organism: Duganella sp. CF402
38 reactions and 18 genes.
The model file names no subsystems; reactions are grouped by the subsystem or pathway that their identifiers have in BiGG, VMH, KEGG or MetaCyc, so a group may be only a fragment of its pathway.

1. S-Propane-1,2-diol facilitated transport (12PPDt)
   (S)-Propane-1,2-diol [extracellular space] ⇌ (S)-Propane-1,2-diol [cytosol]

2. Lacaldehyde reductase (S-propane-1,2-diol forming) (LCARS), EC 1.1.1.77
   H+ + L-Lactaldehyde + NADH ⇌ (S)-Propane-1,2-diol + NAD+  (cytosol)
   Genes: Ga0066743_4287

3. 1,3-propanediol dehydrogenase (13PPDH2)
   3-Hydroxypropanal + H+ + NADPH ⇌ 1,3-Propanediol + NADP+  (cytosol)

4. Alcohol dehydrogenase (methanol) (ALCD1), EC 1.1.1.244
   Methanol + NAD+ ⇌ Formaldehyde + H+ + NADH  (cytosol)
   Genes: Ga0066743_4287

5. Alcohol dehydrogenase (glycerol) (ALCD19), EC 1.1.1.21, 1.1.1.72
   D-Glyceraldehyde + H+ + NADH ⇌ Glycerol + NAD+  (cytosol)
   Genes: Ga0066743_4287

6. Altronate hydrolase (ALTRH), EC 4.2.1.7
   D-Altronate → 2-Dehydro-3-deoxy-D-gluconate + H2O  (cytosol)

7. 2-dehydro-3-deoxygluconokinase (DDGLK), EC 2.7.1.178, 2.7.1.45
   2-Dehydro-3-deoxy-D-gluconate + ATP → 2-Dehydro-3-deoxy-D-gluconate 6-phosphate + ADP + H+  (cytosol)
   Genes: Ga0066743_2125

8. L-fucose isomerase (ARABDI), EC 5.3.1.3
   D Arabinose ⇌ D-Ribulose  (cytosol)

9. D-xylonate dehydratase (DXYLTD)
   D-Xylonate ⇌ 2-dehydro-3-deoxy-D-arabinonate + H2O  (cytosol)

10. 2-dehydro-3-deoxy-D-arabinonate Aldolase (2DDARAA)
   2-dehydro-3-deoxy-D-arabinonate ⇌ Glycolaldehyde + Pyruvate  (cytosol)

11. Glycerol-3-phosphate dehydrogenase (NADP) (G3PD2), EC 1.1.1.94
   Glycerol 3-phosphate + NADP+ ⇌ Dihydroxyacetone phosphate + H+ + NADPH  (cytosol)
   Genes: Ga0066743_4859

12. Galactokinase (GALKr), EC 2.7.1.6
   ATP + D-Galactose ⇌ ADP + Alpha-D-Galactose 1-phosphate + H+  (cytosol)

13. Gamma-glutamyl-gamma aminobutyric acid dehydrogenase (GGGABADr), EC 1.2.1.-
   Gamma-glutamyl-gamma-butyraldehyde + H2O + NADP+ ⇌ Gamma-glutamyl-gamma aminobutyric acid + 2 H+ + NADPH  (cytosol)

14. Galactitol-1-phosphate dehydrogenase (GLTPD), EC 1.1.1.251
   Galactitol 1-phosphate + NAD+ ⇌ H+ + NADH + D-Tagatose 6-phosphate  (cytosol)

15. Glycine transaminase (GLYTA), EC 2.6.1.4, 2.6.1.44
   L-Glutamate + Glyoxylate → 2-Oxoglutarate + Glycine  (cytosol)

16. Glucuronate isomerase (D-galacturonate) (GUI2), EC 5.3.1.12
   D-Galacturonate ⇌ D-Tagaturonate  (cytosol)

17. Tagaturonate reductase (TAGURr), EC 1.1.1.58
   D-Altronate + NAD+ ⇌ H+ + NADH + D-Tagaturonate  (cytosol)

18. 3-hydroxyadipyl-CoA dehydrogenase (NAD+) (HADPCOADH3), EC 1.1.1.157, 1.1.1.35
   (3S)-3-Hydroxyadipyl-CoA + NAD+ ⇌ H+ + NADH + 3-Oxoadipyl-CoA  (cytosol)
   Genes: Ga0066743_3121

19. Hydroxypyruvate isomerase (HPYRI), EC 5.3.1.22
   Hydroxypyruvate ⇌ 2-Hydroxy-3-oxopropanoate  (cytosol)
   Genes: Ga0066743_0179 or Ga0066743_1281

20. Tartronate semialdehyde reductase (TRSARr), EC 1.1.1.60
   2-Hydroxy-3-oxopropanoate + H+ + NADH ⇌ (R)-Glycerate + NAD+  (cytosol)
   Genes: Ga0066743_3610

21. Myo-Inositol:oxygen oxidoreductase (INOSTO), EC 1.13.99.1
   Myo-Inositol + O2 ⇌ D-Glucuronate + H2O + H+  (cytosol)

22. Lacaldehyde reductase (S-propane-1,2-diol forming) (LCARSyi)
   H+ + L-Lactaldehyde + NADPH → (S)-Propane-1,2-diol + NADP+  (cytosol)
   Genes: Ga0066743_3852

23. Mannitol-1-phosphate 5-dehydrogenase (M1PD), EC 1.1.1.17
   D-Mannitol 1-phosphate + NAD+ ⇌ D-Fructose 6-phosphate + H+ + NADH  (cytosol)

24. Mannose-6-phosphate isomerase (MAN6PI), EC 5.3.1.8
   D-Mannose 6-phosphate ⇌ D-Fructose 6-phosphate  (cytosol)
   Genes: Ga0066743_5475

25. Maltodextrin glucosidase (maltoheptaose) (MLTG5), EC 3.2.1.20
   H2O + Maltoheptaose → D-Glucose + Maltohexaose  (cytosol)
   Genes: Ga0066743_1823 or Ga0066743_2754

26. Xylose isomerase (XYLI2), EC 5.3.1.5
   D-Glucose ⇌ D-Fructose  (cytosol)

27. Maltodextrin glucosidase (maltohexaose) (MLTG4), EC 3.2.1.20
   H2O + Maltohexaose → D-Glucose + Maltopentaose  (cytosol)
   Genes: Ga0066743_1823 or Ga0066743_2754

28. Maltodextrin phosphorylase (maltohexaose) (MLTP2), EC 2.4.1.1
   Maltohexaose + Phosphate ⇌ D-Glucose 1-phosphate + Maltopentaose  (cytosol)

29. Maltodextrin phosphorylase (maltoheptaose) (MLTP3), EC 2.4.1.1
   Maltoheptaose + Phosphate ⇌ D-Glucose 1-phosphate + Maltohexaose  (cytosol)

30. Phosphoglucomutase (PGMT), EC 5.4.2.2, 5.4.2.5, 5.4.2.8
   D-Glucose 1-phosphate ⇌ D-Glucose 6-phosphate  (cytosol)
   Genes: Ga0066743_0810 or Ga0066743_2760 or Ga0066743_3012

31. 3-oxoacid CoA-transferase (Succinyl-CoA: 3-methylbutanoate) (OCOAT2r)
   3-Methylbutanoic acid + Succinyl-CoA ⇌ Isovaleryl-CoA + Succinate  (cytosol)

32. Propanoyl-CoA:NADP+ 2-oxidoreductase (PCNO), EC 1.3.1.-, 1.3.1.84
   NADP+ + Propanoyl-CoA ⇌ H+ + NADPH + Propenoyl-CoA  (cytosol)

33. Phosphomannomutase (PMANM), EC 5.4.2.8
   D-Mannose 1-phosphate ⇌ D-Mannose 6-phosphate  (cytosol)
   Genes: Ga0066743_3012

34. Propionate kinase (PPAKr), EC 2.7.2.15
   ADP + Propanoyl phosphate ⇌ ATP + Propionate (n-C3:0)  (cytosol)
   Genes: Ga0066743_1043

35. Phosphopentomutase (PPM), EC 5.4.2.2, 5.4.2.7
   Alpha-D-Ribose 1-phosphate ⇌ Alpha-D-Ribose 5-phosphate  (cytosol)
   Genes: Ga0066743_2760 or Ga0066743_3012 or Ga0066743_4107

36. Ribulose-5-Phosphate Phosphatase (RU5PP)
   H2O + D-Ribulose 5-phosphate → Phosphate + D-Ribulose  (cytosol)

37. L(+)-tartrate dehydratase (TARTD), EC 4.2.1.32
   L-tartrate → H2O + Oxaloacetate  (cytosol)

38. UDPglucose 4-epimerase (UDPG4E), EC 5.1.3.2
   UDPglucose ⇌ UDPgalactose  (cytosol)
   Genes: Ga0066743_1306 or Ga0066743_5303

Genes: Ga0066743_4287, Ga0066743_2125, Ga0066743_4859, Ga0066743_3121, Ga0066743_0179, Ga0066743_1281, Ga0066743_3852, Ga0066743_5475, Ga0066743_1823, Ga0066743_2754, Ga0066743_0810, Ga0066743_2760, Ga0066743_3012, Ga0066743_1043, Ga0066743_4107, Ga0066743_3610, Ga0066743_1306, Ga0066743_5303